One subsystem of JX_bin_31_pep (JianfengLiu1/Biohydrogen_GEMs_iMeta), a genome-scale metabolic model of an organism or community that the file does not name: 5 reactions and 3 genes.
The model file names no subsystems; reactions are grouped by the subsystem or pathway that their identifiers have in BiGG, VMH, KEGG or MetaCyc, so a group may be only a fragment of its pathway.

- CTP + D-Fructose 6-phosphate -> CDP + D-Fructose 1,6-bisphosphate + H+ in the cytosol. CD6P, encoded by JX_bin_31_GM000860.
- Alpha D-glucose -> D-Fructose in the cytosol. DGAK, encoded by JX_bin_31_GM000685.
- D-Fructose 1-phosphate <-> Dihydroxyacetone phosphate + D-Glyceraldehyde in the cytosol. D Fructose 1 phosphate D glyceraldehyde 3 phosphate lyase (EC 4.1.2.13), encoded by JX_bin_31_GM000261.
- D-Fructose 6-phosphate + ITP -> D-Fructose 1,6-bisphosphate + H+ + IDP in the cytosol. ID6P, encoded by JX_bin_31_GM000860.
- D-Fructose 6-phosphate + UTP -> D-Fructose 1,6-bisphosphate + H+ + UDP in the cytosol. UTP:D-fructose-6-phosphate 1-phosphotransferase EC:2.7.1.11, encoded by JX_bin_31_GM000860.

Subsystem: Fructose and mannose metabolism